Transport in Homo sapiens (part 6 of 114)
Subsystem of ecModel (SysBioChalmers/EnzymeConstrained_humanModels), a genome-scale metabolic model of Homo sapiens. It holds 21726 reactions and 2353 genes.
The model file names no subsystems; reactions are grouped by the subsystem or pathway that their identifiers have in BiGG, VMH, KEGG or MetaCyc, so a group may be only a fragment of its pathway.

reaction | equation | compartment | EC | gene rule | PMID
HMR_8604No2: (No2) | pmet_HMR_8604 [cytosol] + 5.14403e-05 prot_P27338 [extracellular] -> H2O2 [cytosol] + N4-acetylaminobutanal [cytosol] + NH3 [cytosol] | several | - | MAOB | -
HMR_8604No3: (No3) | 2.52525e-06 prot_Q16853 [extracellular] + pmet_HMR_8604 [cytosol] -> H2O2 [cytosol] + N4-acetylaminobutanal [cytosol] + NH3 [cytosol] | several | - | AOC3 | -
HMR_8604No4: (No4) | 2.52525e-06 prot_O75106 [extracellular] + pmet_HMR_8604 [cytosol] -> H2O2 [cytosol] + N4-acetylaminobutanal [cytosol] + NH3 [cytosol] | several | - | AOC2 | -
HMR_8604No5: (No5) | pmet_HMR_8604 [cytosol] + 5.14403e-05 prot_P21397 [extracellular] -> H2O2 [cytosol] + N4-acetylaminobutanal [cytosol] + NH3 [cytosol] | several | - | MAOA | -
HMR_8605No1: (No1) | 7.93651e-05 prot_P51648 [extracellular] + pmet_HMR_8605 [cytosol] -> 4-acetamidobutanoate [cytosol] + H+ [cytosol] + NADH [cytosol] | several | - | ALDH3A2 | -
HMR_8605No2: (No2) | 7.93651e-05 prot_P05091 [extracellular] + pmet_HMR_8605 [cytosol] -> 4-acetamidobutanoate [cytosol] + H+ [cytosol] + NADH [cytosol] | several | - | ALDH2 | -
HMR_8605No3: (No3) | 7.93651e-05 prot_P30837 [extracellular] + pmet_HMR_8605 [cytosol] -> 4-acetamidobutanoate [cytosol] + H+ [cytosol] + NADH [cytosol] | several | - | ALDH1B1 | -
HMR_8605No4: (No4) | 7.93651e-05 prot_P49189 [extracellular] + pmet_HMR_8605 [cytosol] -> 4-acetamidobutanoate [cytosol] + H+ [cytosol] + NADH [cytosol] | several | - | ALDH9A1 | -
HMR_8605No5: (No5) | 7.93651e-05 prot_P49419 [extracellular] + pmet_HMR_8605 [cytosol] -> 4-acetamidobutanoate [cytosol] + H+ [cytosol] + NADH [cytosol] | several | - | ALDH7A1 | -
HMR_8606No1: (No1) | 9.74659e-09 prot_P19801 [extracellular] + pmet_HMR_8606 [cytosol] -> 4-aminobutanal [cytosol] + H2O2 [cytosol] + NH3 [cytosol] | several | - | AOC1 | -
HMR_8606No2: (No2) | 2.52525e-06 prot_O75106 [extracellular] + pmet_HMR_8606 [cytosol] -> 4-aminobutanal [cytosol] + H2O2 [cytosol] + NH3 [cytosol] | several | - | AOC2 | -
HMR_8609No1: (No1) | 3.75375e-06 prot_Q53H96 [extracellular] + pmet_HMR_8609 [mitochondria] -> NADP+ [mitochondria] + proline [mitochondria] | several | - | PYCR3 | -
HMR_8609No2: (No2) | 3.75375e-06 prot_Q96C36 [extracellular] + pmet_HMR_8609 [mitochondria] -> NADP+ [mitochondria] + proline [mitochondria] | several | - | PYCR2 | -
HMR_8609No3: (No3) | 3.75375e-06 prot_P32322 [extracellular] + pmet_HMR_8609 [mitochondria] -> NADP+ [mitochondria] + proline [mitochondria] | several | - | PYCR1 | -
HMR_8609No4: (No4) | 3.75375e-06 prot_O75610 [extracellular] + pmet_HMR_8609 [mitochondria] -> NADP+ [mitochondria] + proline [mitochondria] | several | - | LEFTY1 | -
HMR_8611No1: (No1) | 8.29187e-06 prot_O43272 [extracellular] + pmet_HMR_8611 [mitochondria] -> 1-pyrroline-5-carboxylate [mitochondria] + FADH2 [mitochondria] | several | - | PRODH | -
HMR_8611No2: (No2) | 8.29187e-06 prot_Q9UF12 [extracellular] + pmet_HMR_8611 [mitochondria] -> 1-pyrroline-5-carboxylate [mitochondria] + FADH2 [mitochondria] | several | - | PRODH2 | -
HMR_4285No1: (No1) | pmet_HMR_4285 [mitochondria] + 4.02576e-06 prot_P51649 [extracellular] -> H+ [mitochondria] + NADH [mitochondria] + succinate [mitochondria] | several | - | ALDH5A1 | -
HMR_4285No2: (No2) | pmet_HMR_4285 [mitochondria] + 4.02576e-06 prot_Q5VV43 [extracellular] -> H+ [mitochondria] + NADH [mitochondria] + succinate [mitochondria] | several | - | KIAA0319 | -
HMR_3750No1: (No1) | pmet_HMR_3750 [mitochondria] + 2.14114e-05 prot_Q6IB77 [extracellular] -> glycine [mitochondria] + isobutyryl-CoA [mitochondria] | several | - | GLYAT | -
HMR_3750No2: (No2) | pmet_HMR_3750 [mitochondria] + 2.14114e-05 prot_Q8WU03 [extracellular] -> glycine [mitochondria] + isobutyryl-CoA [mitochondria] | several | - | GLYATL2 | -
HMR_3750No3: (No3) | pmet_HMR_3750 [mitochondria] + 9.4162e-06 prot_Q969I3 [extracellular] -> glycine [mitochondria] + isobutyryl-CoA [mitochondria] | several | - | GLYATL1 | -
HMR_3771No1: (No1) | 2.14114e-05 prot_Q6IB77 [extracellular] + pmet_HMR_3771 [mitochondria] -> glycine [mitochondria] + isovaleryl-CoA [mitochondria] | several | - | GLYAT | -
HMR_3771No2: (No2) | 2.14114e-05 prot_Q8WU03 [extracellular] + pmet_HMR_3771 [mitochondria] -> glycine [mitochondria] + isovaleryl-CoA [mitochondria] | several | - | GLYATL2 | -
HMR_3771No3: (No3) | 9.4162e-06 prot_Q969I3 [extracellular] + pmet_HMR_3771 [mitochondria] -> glycine [mitochondria] + isovaleryl-CoA [mitochondria] | several | - | GLYATL1 | -
HMR_3772No1: (No1) | 2.14114e-05 prot_Q6IB77 [extracellular] + pmet_HMR_3772 [mitochondria] -> 3-methylcrotonyl-CoA [mitochondria] + glycine [mitochondria] | several | - | GLYAT | -
HMR_3772No2: (No2) | 2.14114e-05 prot_Q8WU03 [extracellular] + pmet_HMR_3772 [mitochondria] -> 3-methylcrotonyl-CoA [mitochondria] + glycine [mitochondria] | several | - | GLYATL2 | -
HMR_3772No3: (No3) | 9.4162e-06 prot_Q969I3 [extracellular] + pmet_HMR_3772 [mitochondria] -> 3-methylcrotonyl-CoA [mitochondria] + glycine [mitochondria] | several | - | GLYATL1 | -
HMR_3782No1: (No1) | 8.68056e-05 prot_Q6IB77 [extracellular] + pmet_HMR_3782 [mitochondria] -> 2-methylbutyrylglycine [mitochondria] + CoA [mitochondria] | several | - | GLYAT | -
HMR_3782No2: (No2) | 8.68056e-05 prot_Q8WU03 [extracellular] + pmet_HMR_3782 [mitochondria] -> 2-methylbutyrylglycine [mitochondria] + CoA [mitochondria] | several | - | GLYATL2 | -
HMR_3782No3: (No3) | 8.68056e-05 prot_Q969I3 [extracellular] + pmet_HMR_3782 [mitochondria] -> 2-methylbutyrylglycine [mitochondria] + CoA [mitochondria] | several | - | GLYATL1 | -
HMR_3839No1: (No1) | pmet_HMR_3839 [cytosol] + 8.93176e-07 prot_O43175 [extracellular] -> 3-phosphonooxypyruvate [cytosol] + H+ [cytosol] + NADH [cytosol] | several | - | PHGDH | -
HMR_3839No2: (No2) | pmet_HMR_3839 [cytosol] + 8.93176e-07 prot_Q8NBM4 [extracellular] -> 3-phosphonooxypyruvate [cytosol] + H+ [cytosol] + NADH [cytosol] | several | - | UBAC2 | -
HMR_3843No1: (No1) | pmet_HMR_3843 [cytosol] + 3.45495e-07 prot_Q9UBQ0 [extracellular] -> Pi [cytosol] + serine [cytosol] | several | - | VPS29 | -
HMR_3843No2: (No2) | pmet_HMR_3843 [cytosol] + 3.45495e-07 prot_P78330 [extracellular] -> Pi [cytosol] + serine [cytosol] | several | - | PSPH | -
HMR_3849No1: (No1) | 0.0042735 prot_Q9UL12 [extracellular] + pmet_HMR_3849 [peroxisome] -> formaldehyde [peroxisome] + glycine [peroxisome] + H2O2 [peroxisome] | several | - | SARDH | -
HMR_3849No2: (No2) | pmet_HMR_3849 [peroxisome] + 2.75028e-06 prot_Q9P0Z9 [extracellular] -> formaldehyde [peroxisome] + glycine [peroxisome] + H2O2 [peroxisome] | several | - | PIPOX | -
HMR_3883No1: (No1) | pmet_HMR_3883 [cytosol] + 2.02758e-06 prot_P20132 [extracellular] -> NH3 [cytosol] + pyruvate [cytosol] | several | - | SDS | -
HMR_3883No2: (No2) | pmet_HMR_3883 [cytosol] + 2.02758e-06 prot_Q96GA7 [extracellular] -> NH3 [cytosol] + pyruvate [cytosol] | several | - | SDSL | -
HMR_3883No3: (No3) | pmet_HMR_3883 [cytosol] + 0.000197006 prot_Q9GZT4 [extracellular] -> NH3 [cytosol] + pyruvate [cytosol] | several | - | SRR | -
HMR_3939No1: (No1) | pmet_HMR_3939 [mitochondria] + 0.000301932 prot_P13196 [extracellular] -> glycine [mitochondria] + succinyl-CoA [mitochondria] | several | - | ALAS1 | -
HMR_3939No2: (No2) | pmet_HMR_3939 [mitochondria] + 0.000301932 prot_P22557 [extracellular] -> glycine [mitochondria] + succinyl-CoA [mitochondria] | several | - | ALAS2 | -
HMR_3939No3: (No3) | pmet_HMR_3939 [mitochondria] + 0.000301932 prot_Q9UBL6 [extracellular] -> glycine [mitochondria] + succinyl-CoA [mitochondria] | several | - | CPNE7 | -
HMR_3974No1: (No1) | 2.02758e-06 prot_P20132 [extracellular] + pmet_HMR_3974 [cytosol] -> NH3 [cytosol] + pyruvate [cytosol] | several | - | SDS | -
HMR_3974No2: (No2) | 2.02758e-06 prot_Q96GA7 [extracellular] + pmet_HMR_3974 [cytosol] -> NH3 [cytosol] + pyruvate [cytosol] | several | - | SDSL | -
HMR_3974No3: (No3) | 0.000197006 prot_Q9GZT4 [extracellular] + pmet_HMR_3974 [cytosol] -> NH3 [cytosol] + pyruvate [cytosol] | several | - | SRR | -
HMR_4200No1: (No1) | 2.02758e-06 prot_P20132 [extracellular] + pmet_HMR_4200 [cytosol] -> dehydroalanine [cytosol] + H2O [cytosol] | several | - | SDS | -
HMR_4200No2: (No2) | 2.02758e-06 prot_Q96GA7 [extracellular] + pmet_HMR_4200 [cytosol] -> dehydroalanine [cytosol] + H2O [cytosol] | several | - | SDSL | -
HMR_4200No3: (No3) | 0.000197006 prot_Q9GZT4 [extracellular] + pmet_HMR_4200 [cytosol] -> dehydroalanine [cytosol] + H2O [cytosol] | several | - | SRR | -
HMR_4348No1: (No1) | 2.02758e-06 prot_P20132 [extracellular] + pmet_HMR_4348 [cytosol] -> 2-oxobutyrate [cytosol] + NH3 [cytosol] | several | - | SDS | -
HMR_4348No2: (No2) | 2.02758e-06 prot_Q96GA7 [extracellular] + pmet_HMR_4348 [cytosol] -> 2-oxobutyrate [cytosol] + NH3 [cytosol] | several | - | SDSL | -
HMR_4584No1: (No1) | 6.66134e-07 prot_P06732 [extracellular] + pmet_HMR_4584 [cytosol] -> ADP [cytosol] + creatine-phosphate [cytosol] + 2 H+ [cytosol] | several | - | CKM | -
HMR_4584No2: (No2) | 6.66134e-07 prot_P17540 [extracellular] + pmet_HMR_4584 [cytosol] -> ADP [cytosol] + creatine-phosphate [cytosol] + 2 H+ [cytosol] | several | - | CKMT2 | -
HMR_4584No3: (No3) | 6.66134e-07 prot_P12277 [extracellular] + pmet_HMR_4584 [cytosol] -> ADP [cytosol] + creatine-phosphate [cytosol] + 2 H+ [cytosol] | several | - | CKB | -
HMR_4584No4: (No4) | 6.66134e-07 prot_P12532 [extracellular] + pmet_HMR_4584 [cytosol] -> ADP [cytosol] + creatine-phosphate [cytosol] + 2 H+ [cytosol] | several | - | CKMT1A | -
HMR_4699No1: (No1) | pmet_HMR_4699 [cytosol] + 0.00740741 prot_Q9H2M3 [extracellular] -> dimethylglycine [cytosol] + methionine [cytosol] | several | - | BHMT2 | -
HMR_4699No2: (No2) | pmet_HMR_4699 [cytosol] + 3.15657e-06 prot_Q93088 [extracellular] -> dimethylglycine [cytosol] + methionine [cytosol] | several | - | BHMT | -
HMR_4700No1: (No1) | pmet_HMR_4700 [cytosol] + 0.000925926 prot_Q8NCN5 [extracellular] -> dimethylglycine [cytosol] + H2O [cytosol] + NADP+ [cytosol] | several | - | PDPR | -
HMR_4700No2: (No2) | pmet_HMR_4700 [cytosol] + 0.000925926 prot_Q9UI17 [extracellular] -> dimethylglycine [cytosol] + H2O [cytosol] + NADP+ [cytosol] | several | - | DMGDH | -
HMR_4742No1: (No1) | 0.000301932 prot_P13196 [extracellular] + pmet_HMR_4742 [mitochondria] -> 5-aminolevulinate [mitochondria] + CO2 [mitochondria] + CoA [mitochondria] | several | - | ALAS1 | -
HMR_4742No2: (No2) | 0.000301932 prot_P22557 [extracellular] + pmet_HMR_4742 [mitochondria] -> 5-aminolevulinate [mitochondria] + CO2 [mitochondria] + CoA [mitochondria] | several | - | ALAS2 | -
HMR_4742No3: (No3) | 0.000301932 prot_Q9UBL6 [extracellular] + pmet_HMR_4742 [mitochondria] -> 5-aminolevulinate [mitochondria] + CO2 [mitochondria] + CoA [mitochondria] | several | - | CPNE7 | -
HMR_4788No1: (No1) | 6.17284e-06 prot_Q9BYV1 [extracellular] + pmet_HMR_4788 [mitochondria] -> glycine [mitochondria] + pyruvate [mitochondria] | several | - | AGXT2 | -
HMR_4788No2: (No2) | 2.12044e-06 prot_P21549 [extracellular] + pmet_HMR_4788 [mitochondria] -> glycine [mitochondria] + pyruvate [mitochondria] | several | - | AGXT | -
HMR_6409No1: (No1) | 4.28009e-07 prot_P09622 [extracellular] + pmet_HMR_6409 [mitochondria] -> dihydrolipoamide [mitochondria] + NAD+ [mitochondria] | several | - | DLD | -
HMR_6409No2: (No2) | pmet_HMR_6409 [mitochondria] + 4.28009e-07 prot_P23434 [extracellular] -> dihydrolipoamide [mitochondria] + NAD+ [mitochondria] | several | - | GCSH | -
HMR_6409No3: (No3) | pmet_HMR_6409 [mitochondria] + 1.32908e-05 prot_P48728 [extracellular] -> dihydrolipoamide [mitochondria] + NAD+ [mitochondria] | several | - | AMT | -
HMR_6409No4: (No4) | pmet_HMR_6409 [mitochondria] + 4.56871e-05 prot_P23378 [extracellular] -> dihydrolipoamide [mitochondria] + NAD+ [mitochondria] | several | - | GLDC | -
HMR_7703No1: (No1) | pmet_HMR_7703 [cytosol] + 8.90313e-06 prot_Q9UJM8 [extracellular] -> glyoxalate [cytosol] + H2O2 [cytosol] | several | - | HAO1 | -
HMR_7703No2: (No2) | pmet_HMR_7703 [cytosol] + 8.90313e-06 prot_Q9NYQ3 [extracellular] -> glyoxalate [cytosol] + H2O2 [cytosol] | several | - | HAO2 | -
HMR_8433No1: (No1) | 4.28009e-07 prot_P09622 [extracellular] + pmet_HMR_8433 [mitochondria] -> CO2 [mitochondria] + S-aminomethyldihydrolipoamide [mitochondria] | several | - | DLD | -
HMR_8433No2: (No2) | 4.28009e-07 prot_P23434 [extracellular] + pmet_HMR_8433 [mitochondria] -> CO2 [mitochondria] + S-aminomethyldihydrolipoamide [mitochondria] | several | - | GCSH | -
HMR_8433No3: (No3) | 1.32908e-05 prot_P48728 [extracellular] + pmet_HMR_8433 [mitochondria] -> CO2 [mitochondria] + S-aminomethyldihydrolipoamide [mitochondria] | several | - | AMT | -
HMR_8433No4: (No4) | 4.56871e-05 prot_P23378 [extracellular] + pmet_HMR_8433 [mitochondria] -> CO2 [mitochondria] + S-aminomethyldihydrolipoamide [mitochondria] | several | - | GLDC | -
HMR_8434No1: (No1) | 3.08985e-07 prot_P09622 [extracellular] + pmet_HMR_8434 [mitochondria] -> 5,10-methylene-THF [mitochondria] + dihydrolipoamide [mitochondria] + NH3 [mitochondria] | several | - | DLD | -
HMR_8434No2: (No2) | 3.08985e-07 prot_P23434 [extracellular] + pmet_HMR_8434 [mitochondria] -> 5,10-methylene-THF [mitochondria] + dihydrolipoamide [mitochondria] + NH3 [mitochondria] | several | - | GCSH | -
HMR_8434No3: (No3) | 1.32908e-05 prot_P48728 [extracellular] + pmet_HMR_8434 [mitochondria] -> 5,10-methylene-THF [mitochondria] + dihydrolipoamide [mitochondria] + NH3 [mitochondria] | several | - | AMT | -
HMR_8434No4: (No4) | 4.56871e-05 prot_P23378 [extracellular] + pmet_HMR_8434 [mitochondria] -> 5,10-methylene-THF [mitochondria] + dihydrolipoamide [mitochondria] + NH3 [mitochondria] | several | - | GLDC | -
HMR_8435No1: (No1) | 3.08985e-07 prot_P09622 [extracellular] + pmet_HMR_8435 [mitochondria] -> CO2 [mitochondria] + S-aminomethyldihydrolipoylprotein [mitochondria] | several | - | DLD | -
HMR_8435No2: (No2) | 3.08985e-07 prot_P23434 [extracellular] + pmet_HMR_8435 [mitochondria] -> CO2 [mitochondria] + S-aminomethyldihydrolipoylprotein [mitochondria] | several | - | GCSH | -
HMR_8435No3: (No3) | 1.32908e-05 prot_P48728 [extracellular] + pmet_HMR_8435 [mitochondria] -> CO2 [mitochondria] + S-aminomethyldihydrolipoylprotein [mitochondria] | several | - | AMT | -
HMR_8435No4: (No4) | 4.56871e-05 prot_P23378 [extracellular] + pmet_HMR_8435 [mitochondria] -> CO2 [mitochondria] + S-aminomethyldihydrolipoylprotein [mitochondria] | several | - | GLDC | -
HMR_8436No1: (No1) | 3.08985e-07 prot_P09622 [extracellular] + pmet_HMR_8436 [mitochondria] -> 5,10-methylene-THF [mitochondria] + dihydrolipoylprotein [mitochondria] + NH3 [mitochondria] | several | - | DLD | -
HMR_8436No2: (No2) | 3.08985e-07 prot_P23434 [extracellular] + pmet_HMR_8436 [mitochondria] -> 5,10-methylene-THF [mitochondria] + dihydrolipoylprotein [mitochondria] + NH3 [mitochondria] | several | - | GCSH | -
HMR_8436No3: (No3) | 1.32908e-05 prot_P48728 [extracellular] + pmet_HMR_8436 [mitochondria] -> 5,10-methylene-THF [mitochondria] + dihydrolipoylprotein [mitochondria] + NH3 [mitochondria] | several | - | AMT | -
HMR_8436No4: (No4) | 4.56871e-05 prot_P23378 [extracellular] + pmet_HMR_8436 [mitochondria] -> 5,10-methylene-THF [mitochondria] + dihydrolipoylprotein [mitochondria] + NH3 [mitochondria] | several | - | GLDC | -
HMR_8437No1: (No1) | 8.16993e-07 prot_P09622 [extracellular] + pmet_HMR_8437 [mitochondria] -> dihydrolipoylprotein [mitochondria] + NAD+ [mitochondria] | several | - | DLD | -
HMR_8437No2: (No2) | 8.16993e-07 prot_P23434 [extracellular] + pmet_HMR_8437 [mitochondria] -> dihydrolipoylprotein [mitochondria] + NAD+ [mitochondria] | several | - | GCSH | -
HMR_8437No3: (No3) | 1.32908e-05 prot_P48728 [extracellular] + pmet_HMR_8437 [mitochondria] -> dihydrolipoylprotein [mitochondria] + NAD+ [mitochondria] | several | - | AMT | -
HMR_8437No4: (No4) | 4.56871e-05 prot_P23378 [extracellular] + pmet_HMR_8437 [mitochondria] -> dihydrolipoylprotein [mitochondria] + NAD+ [mitochondria] | several | - | GLDC | -
HMR_4428No1: (No1) | pmet_HMR_4428 [cytosol] + 0.000112007 prot_P20711 [extracellular] -> CO2 [cytosol] + histamine [cytosol] | several | - | DDC | -
HMR_4428No2: (No2) | pmet_HMR_4428 [cytosol] + 0.000160565 prot_P19113 [extracellular] -> CO2 [cytosol] + histamine [cytosol] | several | - | HDC | -
HMR_4430No1: (No1) | 6.94444e-05 prot_P19801 [extracellular] + pmet_HMR_4430 [cytosol] -> H2O2 [cytosol] + methylimidazole-acetaldehyde [cytosol] + NH3 [cytosol] | several | - | AOC1 | -
HMR_4430No2: (No2) | 5.14403e-05 prot_P27338 [extracellular] + pmet_HMR_4430 [cytosol] -> H2O2 [cytosol] + methylimidazole-acetaldehyde [cytosol] + NH3 [cytosol] | several | - | MAOB | -
HMR_4430No3: (No3) | 2.52525e-06 prot_Q16853 [extracellular] + pmet_HMR_4430 [cytosol] -> H2O2 [cytosol] + methylimidazole-acetaldehyde [cytosol] + NH3 [cytosol] | several | - | AOC3 | -
HMR_4430No4: (No4) | 2.52525e-06 prot_O75106 [extracellular] + pmet_HMR_4430 [cytosol] -> H2O2 [cytosol] + methylimidazole-acetaldehyde [cytosol] + NH3 [cytosol] | several | - | AOC2 | -
HMR_4430No5: (No5) | 5.14403e-05 prot_P21397 [extracellular] + pmet_HMR_4430 [cytosol] -> H2O2 [cytosol] + methylimidazole-acetaldehyde [cytosol] + NH3 [cytosol] | several | - | MAOA | -
HMR_4431No1: (No1) | 6.13196e-06 prot_P43353 [extracellular] + pmet_HMR_4431 [cytosol] -> H+ [cytosol] + methylimidazoleacetic acid [cytosol] + NADH [cytosol] | several | - | ALDH3B1 | -
HMR_4431No2: (No2) | 6.13196e-06 prot_P30838 [extracellular] + pmet_HMR_4431 [cytosol] -> H+ [cytosol] + methylimidazoleacetic acid [cytosol] + NADH [cytosol] | several | - | ALDH3A1 | -
HMR_4431No3: (No3) | 6.13196e-06 prot_P48448 [extracellular] + pmet_HMR_4431 [cytosol] -> H+ [cytosol] + methylimidazoleacetic acid [cytosol] + NADH [cytosol] | several | - | ALDH3B2 | -
HMR_4431No4: (No4) | 6.13196e-06 prot_P47895 [extracellular] + pmet_HMR_4431 [cytosol] -> H+ [cytosol] + methylimidazoleacetic acid [cytosol] + NADH [cytosol] | several | - | ALDH1A3 | -
HMR_5336No1: (No1) | pmet_HMR_5336 [cytosol] + 1.66135e-07 prot_Q8IXJ6 [extracellular] -> glutamate [cytosol] + glycine [cytosol] + S-[2-carboxy-1-(1H-imidazol-4-yl)ethyl]-L-cysteine [cytosol] | several | - | SIRT2 | -
HMR_5336No2: (No2) | pmet_HMR_5336 [cytosol] + 1.66135e-07 prot_Q8N6T7 [extracellular] -> glutamate [cytosol] + glycine [cytosol] + S-[2-carboxy-1-(1H-imidazol-4-yl)ethyl]-L-cysteine [cytosol] | several | - | SIRT6 | -
HMR_5336No3: (No3) | pmet_HMR_5336 [cytosol] + 1.66135e-07 prot_Q9NUN7 [extracellular] -> glutamate [cytosol] + glycine [cytosol] + S-[2-carboxy-1-(1H-imidazol-4-yl)ethyl]-L-cysteine [cytosol] | several | - | ACER3 | -
HMR_5336No4: (No4) | pmet_HMR_5336 [cytosol] + 1.66135e-07 prot_Q96EB6 [extracellular] -> glutamate [cytosol] + glycine [cytosol] + S-[2-carboxy-1-(1H-imidazol-4-yl)ethyl]-L-cysteine [cytosol] | several | - | SIRT1 | -
HMR_5336No5: (No5) | pmet_HMR_5336 [cytosol] + 1.66135e-07 prot_Q9NXA8 [extracellular] -> glutamate [cytosol] + glycine [cytosol] + S-[2-carboxy-1-(1H-imidazol-4-yl)ethyl]-L-cysteine [cytosol] | several | - | SIRT5 | -
HMR_5336No6: (No6) | pmet_HMR_5336 [cytosol] + 1.66135e-07 prot_Q9Y530 [extracellular] -> glutamate [cytosol] + glycine [cytosol] + S-[2-carboxy-1-(1H-imidazol-4-yl)ethyl]-L-cysteine [cytosol] | several | - | OARD1 | -
HMR_5336No7: (No7) | 9.16758e-05 prot_Q96HD9 [extracellular] + pmet_HMR_5336 [cytosol] -> glutamate [cytosol] + glycine [cytosol] + S-[2-carboxy-1-(1H-imidazol-4-yl)ethyl]-L-cysteine [cytosol] | several | - | ACY3 | -
HMR_5336No8: (No8) | pmet_HMR_5336 [cytosol] + 1.66135e-07 prot_Q9BQ69 [extracellular] -> glutamate [cytosol] + glycine [cytosol] + S-[2-carboxy-1-(1H-imidazol-4-yl)ethyl]-L-cysteine [cytosol] | several | - | MACROD1 | -
HMR_5336No9: (No9) | pmet_HMR_5336 [cytosol] + 1.66135e-07 prot_Q02083 [extracellular] -> glutamate [cytosol] + glycine [cytosol] + S-[2-carboxy-1-(1H-imidazol-4-yl)ethyl]-L-cysteine [cytosol] | several | - | NAAA | -
HMR_5336No10: (No10) | pmet_HMR_5336 [cytosol] + 1.66135e-07 prot_Q9NTG7 [extracellular] -> glutamate [cytosol] + glycine [cytosol] + S-[2-carboxy-1-(1H-imidazol-4-yl)ethyl]-L-cysteine [cytosol] | several | - | SIRT3 | -
HMR_5336No11: (No11) | pmet_HMR_5336 [cytosol] + 1.66135e-07 prot_Q96HA8 [extracellular] -> glutamate [cytosol] + glycine [cytosol] + S-[2-carboxy-1-(1H-imidazol-4-yl)ethyl]-L-cysteine [cytosol] | several | - | NTAQ1 | -
HMR_5336No12: (No12) | pmet_HMR_5336 [cytosol] + 1.66135e-07 prot_Q96AB6 [extracellular] -> glutamate [cytosol] + glycine [cytosol] + S-[2-carboxy-1-(1H-imidazol-4-yl)ethyl]-L-cysteine [cytosol] | several | - | NTAN1 | -
HMR_5336No13: (No13) | pmet_HMR_5336 [cytosol] + 1.66135e-07 prot_A1Z1Q3 [extracellular] -> glutamate [cytosol] + glycine [cytosol] + S-[2-carboxy-1-(1H-imidazol-4-yl)ethyl]-L-cysteine [cytosol] | several | - | MACROD2 | -
HMR_5336No14: (No14) | pmet_HMR_5336 [cytosol] + 1.66135e-07 prot_Q9NRC8 [extracellular] -> glutamate [cytosol] + glycine [cytosol] + S-[2-carboxy-1-(1H-imidazol-4-yl)ethyl]-L-cysteine [cytosol] | several | - | SIRT7 | -
HMR_5337No1: (No1) | pmet_HMR_5337 [cytosol] + 2.02758e-07 prot_Q12887 [extracellular] -> S-[2-carboxy-1-(1H-imidazol-4-yl)ethyl]glutathione [cytosol] | several | - | COX10 | -
HMR_5337No2: (No2) | pmet_HMR_5337 [cytosol] + 2.02758e-07 prot_Q4LE39 [extracellular] -> S-[2-carboxy-1-(1H-imidazol-4-yl)ethyl]glutathione [cytosol] | several | - | ARID4B | -
HMR_5337No3: (No3) | pmet_HMR_5337 [cytosol] + 2.02758e-07 prot_Q86SQ9 [extracellular] -> S-[2-carboxy-1-(1H-imidazol-4-yl)ethyl]glutathione [cytosol] | several | - | DHDDS | -
HMR_5337No4: (No4) | pmet_HMR_5337 [cytosol] + 2.02758e-07 prot_Q9Y5Z9 [extracellular] -> S-[2-carboxy-1-(1H-imidazol-4-yl)ethyl]glutathione [cytosol] | several | - | UBIAD1 | -
HMR_5337No5: (No5) | pmet_HMR_5337 [cytosol] + 2.02758e-07 prot_Q53H54 [extracellular] -> S-[2-carboxy-1-(1H-imidazol-4-yl)ethyl]glutathione [cytosol] | several | - | TYW2 | -
HMR_5338No1: (No1) | pmet_HMR_5338 [cytosol] + 7.21501e-06 prot_Q9NYP7 [extracellular] -> CoA [cytosol] + N-acetyl-S-[2-carboxy-1-(1H-imidazol-4-yl)ethyl]-L-cysteine [cytosol] | several | - | ELOVL5 | -
HMR_5338No2: (No2) | pmet_HMR_5338 [cytosol] + 7.21501e-06 prot_Q9BW60 [extracellular] -> CoA [cytosol] + N-acetyl-S-[2-carboxy-1-(1H-imidazol-4-yl)ethyl]-L-cysteine [cytosol] | several | - | ELOVL1 | -
HMR_5338No3: (No3) | pmet_HMR_5338 [cytosol] + 7.21501e-06 prot_Q9GZR5 [extracellular] -> CoA [cytosol] + N-acetyl-S-[2-carboxy-1-(1H-imidazol-4-yl)ethyl]-L-cysteine [cytosol] | several | - | ELOVL4 | -
HMR_5338No4: (No4) | pmet_HMR_5338 [cytosol] + 7.21501e-06 prot_Q9HB03 [extracellular] -> CoA [cytosol] + N-acetyl-S-[2-carboxy-1-(1H-imidazol-4-yl)ethyl]-L-cysteine [cytosol] | several | - | ELOVL3 | -
HMR_5338No5: (No5) | pmet_HMR_5338 [cytosol] + 7.21501e-06 prot_A1L3X0 [extracellular] -> CoA [cytosol] + N-acetyl-S-[2-carboxy-1-(1H-imidazol-4-yl)ethyl]-L-cysteine [cytosol] | several | - | ELOVL7 | -
HMR_5338No6: (No6) | pmet_HMR_5338 [cytosol] + 7.21501e-06 prot_Q9H5J4 [extracellular] -> CoA [cytosol] + N-acetyl-S-[2-carboxy-1-(1H-imidazol-4-yl)ethyl]-L-cysteine [cytosol] | several | - | ELOVL6 | -
HMR_5338No7: (No7) | pmet_HMR_5338 [cytosol] + 7.21501e-06 prot_Q9NXB9 [extracellular] -> CoA [cytosol] + N-acetyl-S-[2-carboxy-1-(1H-imidazol-4-yl)ethyl]-L-cysteine [cytosol] | several | - | ELOVL2 | -
HMR_5339No1: (No1) | 1.66135e-07 prot_Q8IXJ6 [extracellular] + pmet_HMR_5339 [cytosol] -> acetate [cytosol] + S-[2-carboxy-1-(1H-imidazol-4-yl)ethyl]-L-cysteine [cytosol] | several | - | SIRT2 | -
HMR_5339No2: (No2) | 1.66135e-07 prot_Q8N6T7 [extracellular] + pmet_HMR_5339 [cytosol] -> acetate [cytosol] + S-[2-carboxy-1-(1H-imidazol-4-yl)ethyl]-L-cysteine [cytosol] | several | - | SIRT6 | -
HMR_5339No3: (No3) | 1.66135e-07 prot_Q9NUN7 [extracellular] + pmet_HMR_5339 [cytosol] -> acetate [cytosol] + S-[2-carboxy-1-(1H-imidazol-4-yl)ethyl]-L-cysteine [cytosol] | several | - | ACER3 | -
HMR_5339No4: (No4) | 1.66135e-07 prot_Q96EB6 [extracellular] + pmet_HMR_5339 [cytosol] -> acetate [cytosol] + S-[2-carboxy-1-(1H-imidazol-4-yl)ethyl]-L-cysteine [cytosol] | several | - | SIRT1 | -
HMR_5339No5: (No5) | 1.66135e-07 prot_Q9NXA8 [extracellular] + pmet_HMR_5339 [cytosol] -> acetate [cytosol] + S-[2-carboxy-1-(1H-imidazol-4-yl)ethyl]-L-cysteine [cytosol] | several | - | SIRT5 | -
HMR_5339No6: (No6) | 1.66135e-07 prot_Q9Y530 [extracellular] + pmet_HMR_5339 [cytosol] -> acetate [cytosol] + S-[2-carboxy-1-(1H-imidazol-4-yl)ethyl]-L-cysteine [cytosol] | several | - | OARD1 | -
HMR_5339No7: (No7) | 9.16758e-05 prot_Q96HD9 [extracellular] + pmet_HMR_5339 [cytosol] -> acetate [cytosol] + S-[2-carboxy-1-(1H-imidazol-4-yl)ethyl]-L-cysteine [cytosol] | several | - | ACY3 | -
HMR_5339No8: (No8) | 1.66135e-07 prot_Q9BQ69 [extracellular] + pmet_HMR_5339 [cytosol] -> acetate [cytosol] + S-[2-carboxy-1-(1H-imidazol-4-yl)ethyl]-L-cysteine [cytosol] | several | - | MACROD1 | -
HMR_5339No9: (No9) | 1.66135e-07 prot_Q02083 [extracellular] + pmet_HMR_5339 [cytosol] -> acetate [cytosol] + S-[2-carboxy-1-(1H-imidazol-4-yl)ethyl]-L-cysteine [cytosol] | several | - | NAAA | -
HMR_5339No10: (No10) | 1.66135e-07 prot_Q9NTG7 [extracellular] + pmet_HMR_5339 [cytosol] -> acetate [cytosol] + S-[2-carboxy-1-(1H-imidazol-4-yl)ethyl]-L-cysteine [cytosol] | several | - | SIRT3 | -
HMR_5339No11: (No11) | 1.66135e-07 prot_Q96HA8 [extracellular] + pmet_HMR_5339 [cytosol] -> acetate [cytosol] + S-[2-carboxy-1-(1H-imidazol-4-yl)ethyl]-L-cysteine [cytosol] | several | - | NTAQ1 | -
HMR_5339No12: (No12) | 1.66135e-07 prot_Q96AB6 [extracellular] + pmet_HMR_5339 [cytosol] -> acetate [cytosol] + S-[2-carboxy-1-(1H-imidazol-4-yl)ethyl]-L-cysteine [cytosol] | several | - | NTAN1 | -
HMR_5339No13: (No13) | 1.66135e-07 prot_A1Z1Q3 [extracellular] + pmet_HMR_5339 [cytosol] -> acetate [cytosol] + S-[2-carboxy-1-(1H-imidazol-4-yl)ethyl]-L-cysteine [cytosol] | several | - | MACROD2 | -
HMR_5339No14: (No14) | 1.66135e-07 prot_Q9NRC8 [extracellular] + pmet_HMR_5339 [cytosol] -> acetate [cytosol] + S-[2-carboxy-1-(1H-imidazol-4-yl)ethyl]-L-cysteine [cytosol] | several | - | SIRT7 | -
HMR_5340No1: (No1) | 1.66135e-07 prot_Q8IXJ6 [extracellular] + pmet_HMR_5340 [cytosol] -> NH4+ [cytosol] + S-[2-carboxy-1-(1H-imidazol-4-yl)ethyl]-3-thiolactate [cytosol] | several | - | SIRT2 | -
HMR_5340No2: (No2) | 1.66135e-07 prot_Q8N6T7 [extracellular] + pmet_HMR_5340 [cytosol] -> NH4+ [cytosol] + S-[2-carboxy-1-(1H-imidazol-4-yl)ethyl]-3-thiolactate [cytosol] | several | - | SIRT6 | -
HMR_5340No3: (No3) | 1.66135e-07 prot_Q9NUN7 [extracellular] + pmet_HMR_5340 [cytosol] -> NH4+ [cytosol] + S-[2-carboxy-1-(1H-imidazol-4-yl)ethyl]-3-thiolactate [cytosol] | several | - | ACER3 | -
HMR_5340No4: (No4) | 1.66135e-07 prot_Q96EB6 [extracellular] + pmet_HMR_5340 [cytosol] -> NH4+ [cytosol] + S-[2-carboxy-1-(1H-imidazol-4-yl)ethyl]-3-thiolactate [cytosol] | several | - | SIRT1 | -
HMR_5340No5: (No5) | 1.66135e-07 prot_Q9NXA8 [extracellular] + pmet_HMR_5340 [cytosol] -> NH4+ [cytosol] + S-[2-carboxy-1-(1H-imidazol-4-yl)ethyl]-3-thiolactate [cytosol] | several | - | SIRT5 | -
HMR_5340No6: (No6) | 1.66135e-07 prot_Q9Y530 [extracellular] + pmet_HMR_5340 [cytosol] -> NH4+ [cytosol] + S-[2-carboxy-1-(1H-imidazol-4-yl)ethyl]-3-thiolactate [cytosol] | several | - | OARD1 | -
HMR_5340No7: (No7) | 9.16758e-05 prot_Q96HD9 [extracellular] + pmet_HMR_5340 [cytosol] -> NH4+ [cytosol] + S-[2-carboxy-1-(1H-imidazol-4-yl)ethyl]-3-thiolactate [cytosol] | several | - | ACY3 | -
HMR_5340No8: (No8) | 1.66135e-07 prot_Q9BQ69 [extracellular] + pmet_HMR_5340 [cytosol] -> NH4+ [cytosol] + S-[2-carboxy-1-(1H-imidazol-4-yl)ethyl]-3-thiolactate [cytosol] | several | - | MACROD1 | -
HMR_5340No9: (No9) | 1.66135e-07 prot_Q02083 [extracellular] + pmet_HMR_5340 [cytosol] -> NH4+ [cytosol] + S-[2-carboxy-1-(1H-imidazol-4-yl)ethyl]-3-thiolactate [cytosol] | several | - | NAAA | -
HMR_5340No10: (No10) | 1.66135e-07 prot_Q9NTG7 [extracellular] + pmet_HMR_5340 [cytosol] -> NH4+ [cytosol] + S-[2-carboxy-1-(1H-imidazol-4-yl)ethyl]-3-thiolactate [cytosol] | several | - | SIRT3 | -
HMR_5340No11: (No11) | 1.66135e-07 prot_Q96HA8 [extracellular] + pmet_HMR_5340 [cytosol] -> NH4+ [cytosol] + S-[2-carboxy-1-(1H-imidazol-4-yl)ethyl]-3-thiolactate [cytosol] | several | - | NTAQ1 | -
HMR_5340No12: (No12) | 1.66135e-07 prot_Q96AB6 [extracellular] + pmet_HMR_5340 [cytosol] -> NH4+ [cytosol] + S-[2-carboxy-1-(1H-imidazol-4-yl)ethyl]-3-thiolactate [cytosol] | several | - | NTAN1 | -
HMR_5340No13: (No13) | 1.66135e-07 prot_A1Z1Q3 [extracellular] + pmet_HMR_5340 [cytosol] -> NH4+ [cytosol] + S-[2-carboxy-1-(1H-imidazol-4-yl)ethyl]-3-thiolactate [cytosol] | several | - | MACROD2 | -
HMR_5340No14: (No14) | 1.66135e-07 prot_Q9NRC8 [extracellular] + pmet_HMR_5340 [cytosol] -> NH4+ [cytosol] + S-[2-carboxy-1-(1H-imidazol-4-yl)ethyl]-3-thiolactate [cytosol] | several | - | SIRT7 | -
HMR_8783No1: (No1) | 3.33067e-08 prot_P19801 [extracellular] + pmet_HMR_8783 [cytosol] -> H2O2 [cytosol] + imidazole-4-acetaldehyde [cytosol] + NH3 [cytosol] | several | - | AOC1 | -
HMR_8783No2: (No2) | 2.52525e-06 prot_Q16853 [extracellular] + pmet_HMR_8783 [cytosol] -> H2O2 [cytosol] + imidazole-4-acetaldehyde [cytosol] + NH3 [cytosol] | several | - | AOC3 | -
HMR_8783No3: (No3) | 2.52525e-06 prot_O75106 [extracellular] + pmet_HMR_8783 [cytosol] -> H2O2 [cytosol] + imidazole-4-acetaldehyde [cytosol] + NH3 [cytosol] | several | - | AOC2 | -
HMR_8784No1: (No1) | 7.93651e-05 prot_P51648 [extracellular] + pmet_HMR_8784 [cytosol] -> H+ [cytosol] + imidazole-4-acetate [cytosol] + NADH [cytosol] | several | - | ALDH3A2 | -
HMR_8784No2: (No2) | 7.93651e-05 prot_P05091 [extracellular] + pmet_HMR_8784 [cytosol] -> H+ [cytosol] + imidazole-4-acetate [cytosol] + NADH [cytosol] | several | - | ALDH2 | -
HMR_8784No3: (No3) | 7.93651e-05 prot_P30837 [extracellular] + pmet_HMR_8784 [cytosol] -> H+ [cytosol] + imidazole-4-acetate [cytosol] + NADH [cytosol] | several | - | ALDH1B1 | -
HMR_8784No4: (No4) | 7.93651e-05 prot_P49189 [extracellular] + pmet_HMR_8784 [cytosol] -> H+ [cytosol] + imidazole-4-acetate [cytosol] + NADH [cytosol] | several | - | ALDH9A1 | -
HMR_8784No5: (No5) | 7.93651e-05 prot_P49419 [extracellular] + pmet_HMR_8784 [cytosol] -> H+ [cytosol] + imidazole-4-acetate [cytosol] + NADH [cytosol] | several | - | ALDH7A1 | -
HMR_8786No1: (No1) | 7.93651e-05 prot_P05091 [extracellular] + pmet_HMR_8786 [mitochondria] -> H+ [mitochondria] + imidazole-4-acetate [mitochondria] + NADH [mitochondria] | several | - | ALDH2 | -
HMR_8786No2: (No2) | 7.93651e-05 prot_P30837 [extracellular] + pmet_HMR_8786 [mitochondria] -> H+ [mitochondria] + imidazole-4-acetate [mitochondria] + NADH [mitochondria] | several | - | ALDH1B1 | -
HMR_8786No3: (No3) | 7.93651e-05 prot_P49419 [extracellular] + pmet_HMR_8786 [mitochondria] -> H+ [mitochondria] + imidazole-4-acetate [mitochondria] + NADH [mitochondria] | several | - | ALDH7A1 | -
HMR_4239No1: (No1) | 4.83933e-07 prot_P09622 [extracellular] + pmet_HMR_4239 [mitochondria] -> CO2 [mitochondria] + glutaryl-CoA [mitochondria] + H+ [mitochondria] + NADH [mitochondria] | several | - | DLD | -
HMR_4239No2: (No2) | pmet_HMR_4239 [mitochondria] + 0.000202807 prot_Q02218 [extracellular] -> CO2 [mitochondria] + glutaryl-CoA [mitochondria] + H+ [mitochondria] + NADH [mitochondria] | several | - | OGDH | -
HMR_4239No3: (No3) | 4.83933e-07 prot_O00330 [extracellular] + pmet_HMR_4239 [mitochondria] -> CO2 [mitochondria] + glutaryl-CoA [mitochondria] + H+ [mitochondria] + NADH [mitochondria] | several | - | PDHX | -
HMR_4239No4: (No4) | pmet_HMR_4239 [mitochondria] + 9.4162e-06 prot_P36957 [extracellular] -> CO2 [mitochondria] + glutaryl-CoA [mitochondria] + H+ [mitochondria] + NADH [mitochondria] | several | - | DLST | -
HMR_4239No5: (No5) | pmet_HMR_4239 [mitochondria] + 0.000202807 prot_Q96HY7 [extracellular] -> CO2 [mitochondria] + glutaryl-CoA [mitochondria] + H+ [mitochondria] + NADH [mitochondria] | several | - | DHTKD1 | -
HMR_4239No6: (No6) | pmet_HMR_4239 [mitochondria] + 3.97393e-06 prot_Q9ULD0 [extracellular] -> CO2 [mitochondria] + glutaryl-CoA [mitochondria] + H+ [mitochondria] + NADH [mitochondria] | several | - | OGDHL | -
HMR_4599No1: (No1) | 0.000202807 prot_Q02218 [extracellular] + pmet_HMR_4599 [mitochondria] -> CO2 [mitochondria] + S-glutaryldihydrolipoamide [mitochondria] | several | - | OGDH | -
HMR_4599No2: (No2) | 0.000202807 prot_Q96HY7 [extracellular] + pmet_HMR_4599 [mitochondria] -> CO2 [mitochondria] + S-glutaryldihydrolipoamide [mitochondria] | several | - | DHTKD1 | -
HMR_4599No3: (No3) | 3.97393e-06 prot_Q9ULD0 [extracellular] + pmet_HMR_4599 [mitochondria] -> CO2 [mitochondria] + S-glutaryldihydrolipoamide [mitochondria] | several | - | OGDHL | -
HMR_4667No1: (No1) | 0.00738771 prot_Q9UDR5 [extracellular] + pmet_HMR_4667 [mitochondria] -> 2-aminoadipate 6-semialdehyde [mitochondria] + glutamate [mitochondria] + H+ [mitochondria] + NADH [mitochondria] | several | - | AASS | -
HMR_4667No2: (No2) | pmet_HMR_4667 [mitochondria] + 1.52877e-07 prot_Q8NBX0 [extracellular] -> 2-aminoadipate 6-semialdehyde [mitochondria] + glutamate [mitochondria] + H+ [mitochondria] + NADH [mitochondria] | several | - | SCCPDH | -
HMR_4740No1: (No1) | pmet_HMR_4740 [cytosol] + 2.01288e-05 prot_Q6UVY6 [extracellular] -> 2-aminoadipate 6-semialdehyde [cytosol] | several | - | MOXD1 | -
HMR_4740No2: (No2) | pmet_HMR_4740 [cytosol] + 2.29568e-06 prot_P09172 [extracellular] -> 2-aminoadipate 6-semialdehyde [cytosol] | several | - | DBH | -
HMR_6975No1: (No1) | pmet_HMR_6975 [cytosol] + 0.0455373 prot_Q8IZD2 [extracellular] -> N6-methyl-L-lysine [cytosol] + SAH [cytosol] | several | - | KMT2E | -
HMR_6975No2: (No2) | pmet_HMR_6975 [cytosol] + 0.0455373 prot_Q8NEZ4 [extracellular] -> N6-methyl-L-lysine [cytosol] + SAH [cytosol] | several | - | KMT2C | -
HMR_6975No3: (No3) | pmet_HMR_6975 [cytosol] + 0.0455373 prot_O15047 [extracellular] -> N6-methyl-L-lysine [cytosol] + SAH [cytosol] | several | - | SETD1A | -
HMR_6975No4: (No4) | pmet_HMR_6975 [cytosol] + 0.0455373 prot_O43463 [extracellular] -> N6-methyl-L-lysine [cytosol] + SAH [cytosol] | several | - | SUV39H1 | -
HMR_6975No5: (No5) | pmet_HMR_6975 [cytosol] + 0.0455373 prot_Q8TEK3 [extracellular] -> N6-methyl-L-lysine [cytosol] + SAH [cytosol] | several | - | DOT1L | -
HMR_6975No6: (No6) | pmet_HMR_6975 [cytosol] + 0.0455373 prot_O96028 [extracellular] -> N6-methyl-L-lysine [cytosol] + SAH [cytosol] | several | - | NSD2 | -
HMR_6975No7: (No7) | pmet_HMR_6975 [cytosol] + 0.0455373 prot_Q4FZB7 [extracellular] -> N6-methyl-L-lysine [cytosol] + SAH [cytosol] | several | - | KMT5B | -
HMR_6975No8: (No8) | pmet_HMR_6975 [cytosol] + 0.0455373 prot_Q9NR48 [extracellular] -> N6-methyl-L-lysine [cytosol] + SAH [cytosol] | several | - | ASH1L | -
HMR_6975No9: (No9) | pmet_HMR_6975 [cytosol] + 0.0455373 prot_Q03164 [extracellular] -> N6-methyl-L-lysine [cytosol] + SAH [cytosol] | several | - | KMT2A | -
HMR_6975No10: (No10) | pmet_HMR_6975 [cytosol] + 0.0455373 prot_Q86Y97 [extracellular] -> N6-methyl-L-lysine [cytosol] + SAH [cytosol] | several | - | KMT5C | -
HMR_6975No11: (No11) | pmet_HMR_6975 [cytosol] + 0.0455373 prot_Q96T68 [extracellular] -> N6-methyl-L-lysine [cytosol] + SAH [cytosol] | several | - | SETDB2 | -
HMR_6975No12: (No12) | pmet_HMR_6975 [cytosol] + 0.0455373 prot_Q9UPS6 [extracellular] -> N6-methyl-L-lysine [cytosol] + SAH [cytosol] | several | - | SETD1B | -
HMR_6975No13: (No13) | pmet_HMR_6975 [cytosol] + 0.0455373 prot_Q15047 [extracellular] -> N6-methyl-L-lysine [cytosol] + SAH [cytosol] | several | - | SETDB1 | -
HMR_6975No14: (No14) | pmet_HMR_6975 [cytosol] + 0.0455373 prot_Q8WTS6 [extracellular] -> N6-methyl-L-lysine [cytosol] + SAH [cytosol] | several | - | ENSG00000145391 | -
HMR_6975No15: (No15) | pmet_HMR_6975 [cytosol] + 0.0455373 prot_Q9BZ95 [extracellular] -> N6-methyl-L-lysine [cytosol] + SAH [cytosol] | several | - | NSD3 | -
HMR_6975No16: (No16) | pmet_HMR_6975 [cytosol] + 0.0455373 prot_Q9H5I1 [extracellular] -> N6-methyl-L-lysine [cytosol] + SAH [cytosol] | several | - | SUV39H2 | -
HMR_6975No17: (No17) | pmet_HMR_6975 [cytosol] + 0.0455373 prot_Q96L73 [extracellular] -> N6-methyl-L-lysine [cytosol] + SAH [cytosol] | several | - | NSD1 | -
HMR_6975No18: (No18) | pmet_HMR_6975 [cytosol] + 0.0455373 prot_O14686 [extracellular] -> N6-methyl-L-lysine [cytosol] + SAH [cytosol] | several | - | KMT2D | -
HMR_6975No19: (No19) | pmet_HMR_6975 [cytosol] + 2.20109e-08 prot_Q53H47 [extracellular] -> N6-methyl-L-lysine [cytosol] + SAH [cytosol] | several | - | SETMAR | -
HMR_6975No20: (No20) | pmet_HMR_6975 [cytosol] + 3.15657e-06 prot_Q9H9B1 [extracellular] -> N6-methyl-L-lysine [cytosol] + SAH [cytosol] | several | - | EHMT1 | -
HMR_6975No21: (No21) | pmet_HMR_6975 [cytosol] + 0.0455373 prot_Q9BYW2 [extracellular] -> N6-methyl-L-lysine [cytosol] + SAH [cytosol] | several | - | SETD2 | -
HMR_6975No22: (No22) | pmet_HMR_6975 [cytosol] + 3.15657e-06 prot_Q9NQR1 [extracellular] -> N6-methyl-L-lysine [cytosol] + SAH [cytosol] | several | - | KMT5A | -
HMR_6975No23: (No23) | pmet_HMR_6975 [cytosol] + 0.0455373 prot_Q9H7B4 [extracellular] -> N6-methyl-L-lysine [cytosol] + SAH [cytosol] | several | - | SMYD3 | -
HMR_6975No24: (No24) | pmet_HMR_6975 [cytosol] + 3.15657e-06 prot_Q96KQ7 [extracellular] -> N6-methyl-L-lysine [cytosol] + SAH [cytosol] | several | - | EHMT2 | -
HMR_6976No1: (No1) | 0.0455373 prot_Q8IZD2 [extracellular] + pmet_HMR_6976 [cytosol] -> N6,N6-dimethyl-L-lysine [cytosol] + SAH [cytosol] | several | - | KMT2E | -
HMR_6976No2: (No2) | 0.0455373 prot_Q8NEZ4 [extracellular] + pmet_HMR_6976 [cytosol] -> N6,N6-dimethyl-L-lysine [cytosol] + SAH [cytosol] | several | - | KMT2C | -
HMR_6976No3: (No3) | 0.0455373 prot_O15047 [extracellular] + pmet_HMR_6976 [cytosol] -> N6,N6-dimethyl-L-lysine [cytosol] + SAH [cytosol] | several | - | SETD1A | -